One subsystem of Path2Models BMID000000141958, a genome-scale metabolic model of Lacinutrix sp. (strain 5H-3-7-4): 1 reaction and 1 gene.
The model assigns no subsystems; reactions are grouped by the KEGG pathway of their KEGG reaction, so a group may be only a fragment of its pathway. Arrows are two-way because the pipeline did not curate directions.

1. Estradiol-17beta:NADP+ 17-oxidoreductase, EC 1.1.1.51, 1.1.1.62
   H(+) + estrone + NADPH <=> 17beta-estradiol + NADP(+)  (intracellular)
   Genes: MetaCyc_GHSZ_2590_MONOMER

Subsystem: Steroid hormone biosynthesis